Taurine and hypotaurine metabolism in Klebsiella aerogenes
Subsystem of Enterobacter_aerogenes (ChildrenGutMicrobialGEMs), a genome-scale metabolic model of Klebsiella aerogenes. It holds 3 reactions and 4 genes.

1. ATP:acetate phosphotransferase (rxn00225), EC 2.7.2.1
   H+ + ATP + Acetate <-> Acetylphosphate + ADP  (cytosol)
   Genes: kb|g.55.peg.3021 or kb|g.55.peg.4340

2. Acetyl-CoA:orthophosphate acetyltransferase (rxn00173), EC 2.3.1.8
   H+ + Acetyl-CoA + Phosphate <-> Acetylphosphate + CoA  (cytosol)
   Genes: kb|g.55.peg.4675

3. Taurine, 2-oxoglutarate:O2 oxidoreductase (sulfite-forming) (rxn03630), EC 1.14.11.17
   O2 + 2-Oxoglutarate + Taurine -> CO2 + Succinate + Sulfite + Aminoacetaldehyde  (cytosol)
   Genes: kb|g.55.peg.1637

Genes: kb|g.55.peg.3021, kb|g.55.peg.4340, kb|g.55.peg.1637, kb|g.55.peg.4675